# Riboflavin metabolism - Streptococcus pyogenes MGAS2096 (serotype M12)
KEGG pathway spj00740
Organism: Streptococcus pyogenes MGAS2096 (serotype M12) (Prokaryotes > Bacteria > Bacilli > Streptococcus)
The steps and any description are KEGG's general ones. This genome's genes are matched to them by orthology.
Class: Metabolism > Metabolism of cofactors and vitamins

Reactions:
- 5-Amino-6-(5'-phospho-D-ribitylamino)uracil => 5-Amino-6-(1-D-ribitylamino)uracil. 5-Amino-6-(5'-phospho-D-ribitylamino)uracil + H2O <=> 5-Amino-6-(1-D-ribitylamino)uracil + Orthophosphate (R07280, EC 3.1.3.104). Catalysed by 5-amino-6-(5-phospho-D-ribitylamino)uracil phosphatase: MGAS2096_Spy1504.
- Riboflavin => FMN. ATP + Riboflavin <=> ADP + FMN (R00549, EC 2.7.1.26). Catalysed by riboflavin kinase / FMN adenylyltransferase: mreA (MGAS2096_Spy1020).
- FMN => FAD. ATP + FMN <=> Diphosphate + FAD (R00161, EC 2.7.7.2). Catalysed by riboflavin kinase / FMN adenylyltransferase: mreA.
- FMN => Riboflavin. FMN + H2O <=> Riboflavin + Orthophosphate (R00548, EC 3.1.3.2). Catalysed by acid phosphatase (class B): MGAS2096_Spy0910.
- Dimethylallyl diphosphate => Dimethylallyl phosphate. Dimethylallyl diphosphate + H2O <=> Dimethylallyl phosphate + Orthophosphate (R12896, EC 3.6.1.-). Catalysed by ADP-ribose diphosphatase: MGAS2096_Spy0382.
